495.30 (emmamglass/ProbioticsAndWomensHealth): Starch and sucrose metabolism
Organism: Neisseria elongata
4 reactions and 3 genes.
The model file names no subsystems; reactions are grouped by the subsystem or pathway that their identifiers have in BiGG, VMH, KEGG or MetaCyc, so a group may be only a fragment of its pathway.
The model names genes by KEGG entries, such as deo:CAY53_10930. These are probably homologs, not this organism's own genes.

1. UDP glucuronic epimerase, EC 5.1.3.6
   UDPglucuronate <-> UDPgalacturonate  (cytosol)
   Genes: deo:CAY53_10930

2. 1,4-alpha-D-Glucan:orthophosphate alpha-D-glucosyltransferase, EC 2.4.1.1
   Amylose + Glucose-1-phosphate <-> Starch + Phosphate  (cytosol)
   Genes: pfu:PF1108

3. D-Glucoside glucohydrolase, EC 3.2.1.21
   D-Glucoside + H2O <-> ROH + D-Glucose  (cytosol)
   Genes: lxy:O159_27230

4. Cellobiose Glucohydrolase, EC 3.2.1.21
   CELB + H2O <-> 2 beta-D-Glucose  (cytosol)
   Genes: lxy:O159_27230

Genes: deo:CAY53_10930, pfu:PF1108, lxy:O159_27230